Phosphatidylethanolamine Biosynthesis PE(18:3(6Z,9Z,12Z)/20:2(11Z,14Z)) (SMP0082465, PW083483)

Organism: Bos taurus
Category: Metabolite Pathway / Metabolic
Propagated by homology from SMP0015330

Summary:
Phosphatidylethanolamines (PE) are a class of phospholipids that incorporate a phosphoric acid headgroup into a diacylglycerol backbone. They are the second most abundant phospholipid in eukaryotic cell membranes, and contrary to phosphatidylcholine, it is concentrated with phosphatidylserine in the cell membrane's inner leaflet. In the visualization, all enzymes that are dark green in colour are membrane-localized. The first pathway synthesizes phosphatidylethanolamine from ethanolamine via the Kennedy pathway. First, the cytosol-localized enzyme choline/ethanolamine kinase catalyzes the conversion of choline into phosphocholine. Second, choline-phosphate cytidylyltransferase, localized to the endoplasmic reticulum membrane, catalyzes the conversion of phosphocholine to CDP-choline. Last, choline/ethanolaminephosphotransferase catalyzes phosphatidylcholine biosynthesis from CDP-choline. It requires either magnesium or manganese ions as cofactors. Phosphatidylethanolamine is also synthesized from phosphatidylserine at the mitochondrial inner membrane by phosphatidylserine decarboxylase. Phosphatidylserine, itself, is synthesized using a base-exchange reaction with phosphatidylcholine. This reaction is catalyzed by phosphatidylserine synthase which is located in the endoplasmic reticulum membrane.

Steps:
1. PC(18:3(6Z,9Z,12Z)/20:2(11Z,14Z)) + L-Serine => Choline + PS(18:3(6Z,9Z,12Z)/20:2(11Z,14Z)); catalysed by Phosphatidylserine synthase 1 (PTDSS1); EC 2.7.8.-
2. Transport: PS(18:3(6Z,9Z,12Z)/20:2(11Z,14Z)) [Endoplasmic Reticulum Membrane] => PS(18:3(6Z,9Z,12Z)/20:2(11Z,14Z)) [Mitochondrial Inner Membrane]
3. PS(18:3(6Z,9Z,12Z)/20:2(11Z,14Z)) => Carbon dioxide + PE(18:3(6Z,9Z,12Z)/20:2(11Z,14Z)); catalysed by Phosphatidylserine decarboxylase proenzyme, mitochondrial (PISD)
4. Transport: PE(18:3(6Z,9Z,12Z)/20:2(11Z,14Z)) [Endoplasmic Reticulum Membrane] => PE(18:3(6Z,9Z,12Z)/20:2(11Z,14Z)) [Mitochondrial Inner Membrane]
5. Ethanolamine + Adenosine triphosphate => Adenosine diphosphate + Hydrogen Ion + O-Phosphoethanolamine; catalysed by Choline kinase alpha (CHKA); EC 2.7.1.82
6. Cytidine triphosphate + O-Phosphoethanolamine => CDP-Ethanolamine + Pyrophosphate; catalysed by Ethanolamine-phosphate cytidylyltransferase (PCYT2); EC 2.7.7.14
7. CDP-Ethanolamine + DG(18:3(6Z,9Z,12Z)/20:2(11Z,14Z)/0:0) => Cytidine monophosphate + PE(18:3(6Z,9Z,12Z)/20:2(11Z,14Z)); catalysed by Ethanolaminephosphotransferase 1 (SELENOI)

Linked pathways:
Phosphatidylcholine Biosynthesis via PC(18:3(6Z,9Z,12Z)/20:2(11Z,14Z))

Proteins:
Phosphatidylserine decarboxylase proenzyme, mitochondrial (PISD, Q58DH2); Ethanolamine-phosphate cytidylyltransferase (PCYT2, Q5EA75); Choline kinase alpha (CHKA, F1MI39); Phosphatidylserine synthase 1 (PTDSS1, Q2KHY9); Ethanolaminephosphotransferase 1 (SELENOI, Q17QM4)

Metabolites:
Adenosine diphosphate; Adenosine triphosphate; CDP-Ethanolamine; Carbon dioxide; Choline; Cytidine monophosphate; Cytidine triphosphate; DG(18:3(6Z,9Z,12Z)/20:2(11Z,14Z)/0:0); Ethanolamine; Hydrogen Ion; L-Serine; O-Phosphoethanolamine; PC(18:3(6Z,9Z,12Z)/20:2(11Z,14Z)); PE(18:3(6Z,9Z,12Z)/20:2(11Z,14Z)); PS(18:3(6Z,9Z,12Z)/20:2(11Z,14Z)); Pyrophosphate

References:
PMID 19393038, PMID 16305752, PMID 6859873